Pentose phosphate pathway in Zymomonas mobilis
Subsystem of Zymomonas_mobilis_subsp__mobilis_ATCC_10988_SEED_model (Waschina/gapseqEval), a genome-scale metabolic model of Zymomonas mobilis. It holds 3 reactions.
The model file names no subsystems; reactions are grouped by the subsystem or pathway that their identifiers have in BiGG, VMH, KEGG or MetaCyc, so a group may be only a fragment of its pathway.

reaction | equation | compartment | EC | gene rule | PMID
D ribose 5 phosphate aldose ketose isomerase | D-Ribulose5-phosphate -> ribose-5-phosphate | cytosol_0 | 5.3.1.6 | unknown gene | -
D-Ribulose-5-phosphate 3-epimerase | D-Ribulose5-phosphate -> D-Xylulose5-phosphate | cytosol_0 | 5.1.3.1 | unknown gene | -
D Xylulose 5 phosphate D glyceraldehyde 3 phosphate lyase adding phosphate acetyl phosphate forming | Phosphate + D-Xylulose5-phosphate -> Glyceraldehyde3-phosphate + Acetylphosphate + H2O | cytosol_0 | 4.1.2.22, 4.1.2.9 | unknown gene | -